Starch and sucrose metabolism in an organism or community that the file does not name
Subsystem of SRR9275136.asm1 (Gibbons-Lab/2021_microbiome_course_data), a genome-scale metabolic model of an organism or community that the file does not name. It holds 13 reactions and 13 genes.
The model file names no subsystems; reactions are grouped by the subsystem or pathway that their identifiers have in BiGG, VMH, KEGG or MetaCyc, so a group may be only a fragment of its pathway.

1. Beta-glucosidase (BGLA), EC 3.2.1.21, 3.2.1.74
   Cellobiose + H2O ⇌ 2 D-Glucose  (cytosol)
   Genes: k141_43_10 or k141_43_4

2. Maltose 6  phosphate glucosidase (MAL6PG), EC 3.2.1.122
   H2O + Maltose 6'-phosphate ⇌ D-Glucose 6-phosphate + D-Glucose  (cytosol)

3. Beta-glucoside kinase (BGLK)
   ATP + Cellobiose + H2O → ADP + D-Glucose 6-phosphate + D-Glucose + H+  (cytosol)
   Genes: k141_47_187

4. FFSD_2
   H2O + Sucrose 6-phosphate → Beta-D-fructose + D-Glucose 6-phosphate  (cytosol)
   Genes: k141_36_201

5. RXN-12960 (MAK)
   ATP + Maltose ⇌ ADP + H+ + Alpha-maltose 1-phosphate  (cytosol)
   Genes: k141_22_10

6. Maltosyltransferase  4 units specific (MALTT)
   2 Alpha-maltose 1-phosphate → Glycogen 4 units linear glucan + 2 Phosphate  (cytosol)
   Genes: k141_41_54

7. 1 4 alpha glucan branching enzyme  glyg4n   bglyg4n (GLBRAN3)
   Glycogen 4 units linear glucan → Branching glycogen 4 units  (cytosol)
   Genes: k141_47_454

8. Glycogen phosphorylase  4 units (GLCP4)
   Branching glycogen 4 units + 4 Phosphate → 4 D-Glucose 1-phosphate  (cytosol)
   Genes: k141_46_40

9. Glycogen debranching enzyme  bglyg4n   glyg4n (GLDBRAN3)
   Branching glycogen 4 units → Glycogen 4 units linear glucan  (cytosol)
   Genes: k141_47_471

10. Glycogen phosphorylase  4 units (GLCP3)
   Glycogen 4 units linear glucan + 4 Phosphate → 4 D-Glucose 1-phosphate  (cytosol)
   Genes: k141_46_40

11. Isoamylase (ISOAML)
   Branching glycogen 4 units + H2O → Maltotetraose  (cytosol)
   Genes: k141_47_471

12. Alpha glucosidase (MALT), EC 3.2.1.20
   H2O + Maltose → 2 D-Glucose  (cytosol)
   Genes: k141_23_3 or k141_23_38 or k141_47_203

13. MNXR86162 (PEPA)
   Maltose + Phosphate → H2O + Maltose 6'-phosphate  (cytosol)
   Genes: k141_46_63